Pentose phosphate pathway in an organism or community that the file does not name
Subsystem of SRR9205668.asm1 (Gibbons-Lab/2021_microbiome_course_data), a genome-scale metabolic model of an organism or community that the file does not name. It holds 12 reactions and 10 genes.
The model file names no subsystems; reactions are grouped by the subsystem or pathway that their identifiers have in BiGG, VMH, KEGG or MetaCyc, so a group may be only a fragment of its pathway.

- D-Glucose 6-phosphate + Nicotinamide adenine dinucleotide phosphate <=> 6-phospho-D-glucono-1,5-lactone + H+ + Nicotinamide adenine dinucleotide phosphate - reduced in the cytosol. Glucose 6-phosphate dehydrogenase (EC 1.1.1.363, 1.1.1.49), no gene assigned.
- 6-phospho-D-glucono-1,5-lactone + H2O => 6-Phospho-D-gluconate + H+ in the cytosol. 6-phosphogluconolactonase (EC 3.1.1.31), encoded by k141_58_56.
- 6-Phospho-D-gluconate => 2-Dehydro-3-deoxy-D-gluconate 6-phosphate + H2O in the cytosol. 6-phosphogluconate dehydratase (EC 4.2.1.12), encoded by k141_26_32.
- 2-Dehydro-3-deoxy-D-gluconate 6-phosphate => Glyceraldehyde 3-phosphate + Pyruvate in the cytosol. 2-dehydro-3-deoxy-phosphogluconate aldolase (EC 4.1.2.14, 4.1.2.55), no gene assigned.
- Glyceraldehyde 3-phosphate + Sedoheptulose 7-phosphate <=> D-Erythrose 4-phosphate + D-Fructose 6-phosphate in the cytosol. Transaldolase (EC 2.2.1.2), encoded by k141_43_1.
- Sedoheptulose 1,7-bisphosphate <=> Dihydroxyacetone phosphate + D-Erythrose 4-phosphate in the cytosol. Sedoheptulose 1,7-bisphosphate D-glyceraldehyde-3-phosphate-lyase (EC 4.1.2.13), encoded by k141_35_320.
- D-Erythrose 4-phosphate + D-Xylulose 5-phosphate <=> D-Fructose 6-phosphate + Glyceraldehyde 3-phosphate in the cytosol. Transketolase (EC 2.2.1.1), encoded by k141_56_40.
- Alpha-D-Ribose 5-phosphate + D-Xylulose 5-phosphate <=> Glyceraldehyde 3-phosphate + Sedoheptulose 7-phosphate in the cytosol. Transketolase (EC 2.2.1.1), encoded by k141_56_40.
- ATP + Sedoheptulose 7-phosphate => ADP + H+ + Sedoheptulose 1,7-bisphosphate in the cytosol. Phosphofructokinase (s7p) (EC 2.7.1.11), encoded by k141_21_117 or k141_39_144.
- D-Glucose 6-phosphate <=> Beta D glucose 6 phosphate in the cytosol. Glucose 6 phosphate isomerase (EC 5.1.3.15, 5.3.1.9), encoded by k141_21_220.
- Alpha-D-Ribose 5-phosphate <=> D-Ribulose 5-phosphate in the cytosol. Ribose-5-phosphate isomerase (EC 5.3.1.6), encoded by k141_13_121.
- D-Ribulose 5-phosphate <=> D-Xylulose 5-phosphate in the cytosol. Ribulose 5-phosphate 3-epimerase (EC 5.1.3.1), encoded by k141_13_150.